Glycolysis/gluconeogenesis in Carnobacterium maltaromaticum
Subsystem of Carnobacterium_maltaromaticum_A35_bc79_testmultiplegenomes (TheMEMOLab/SalmonMicrobialGenomeAtlas_SMGA), a genome-scale metabolic model of Carnobacterium maltaromaticum. It holds 32 reactions and 67 genes.

1. 6-phospho-beta-glucosidase, EC 3.2.1.86
   Water + Salicin 6-phosphate -> 2-(Hydroxymethyl)phenol + D-Glucose 6-phosphate  (cytosol)
   Genes: Carnobacterium_maltaromaticum_A35_bc79__testmultiplegenomes.RAST.CDS.3477 or Carnobacterium_maltaromaticum_A35_bc79__testmultiplegenomes.RAST.CDS.3638 or Carnobacterium_maltaromaticum_A35_bc79__testmultiplegenomes.RAST.CDS.3476 or Carnobacterium_maltaromaticum_A35_bc79__testmultiplegenomes.RAST.CDS.164 or Carnobacterium_maltaromaticum_A35_bc79__testmultiplegenomes.RAST.CDS.1071 or Carnobacterium_maltaromaticum_A35_bc79__testmultiplegenomes.RAST.CDS.883 or Carnobacterium_maltaromaticum_A35_bc79__testmultiplegenomes.RAST.CDS.3373 or Carnobacterium_maltaromaticum_A35_bc79__testmultiplegenomes.RAST.CDS.2653 or Carnobacterium_maltaromaticum_A35_bc79__testmultiplegenomes.RAST.CDS.151 or Carnobacterium_maltaromaticum_A35_bc79__testmultiplegenomes.RAST.CDS.753 or Carnobacterium_maltaromaticum_A35_bc79__testmultiplegenomes.RAST.CDS.3852 or Carnobacterium_maltaromaticum_A35_bc79__testmultiplegenomes.RAST.CDS.3503 or Carnobacterium_maltaromaticum_A35_bc79__testmultiplegenomes.RAST.CDS.4136 or Carnobacterium_maltaromaticum_A35_bc79__testmultiplegenomes.RAST.CDS.667 or Carnobacterium_maltaromaticum_A35_bc79__testmultiplegenomes.RAST.CDS.1131 or Carnobacterium_maltaromaticum_A35_bc79__testmultiplegenomes.RAST.CDS.2820 or Carnobacterium_maltaromaticum_A35_bc79__testmultiplegenomes.RAST.CDS.3475 or Carnobacterium_maltaromaticum_A35_bc79__testmultiplegenomes.RAST.CDS.3502 or Carnobacterium_maltaromaticum_A35_bc79__testmultiplegenomes.RAST.CDS.752 or Carnobacterium_maltaromaticum_A35_bc79__testmultiplegenomes.RAST.CDS.3637 or Carnobacterium_maltaromaticum_A35_bc79__testmultiplegenomes.RAST.CDS.1197 or Carnobacterium_maltaromaticum_A35_bc79__testmultiplegenomes.RAST.CDS.275 or Carnobacterium_maltaromaticum_A35_bc79__testmultiplegenomes.RAST.CDS.3851 or Carnobacterium_maltaromaticum_A35_bc79__testmultiplegenomes.RAST.CDS.225

2. Glucose-6-Phosphate Isomerase, EC 5.3.1.9
   D-Glucose 6-phosphate <-> D-Fructose 6-phosphate  (cytosol)
   Genes: Carnobacterium_maltaromaticum_A35_bc79__testmultiplegenomes.RAST.CDS.1255 or Carnobacterium_maltaromaticum_A35_bc79__testmultiplegenomes.RAST.CDS.1256

3. beta-D-Glucose 6-phosphate ketol-isomerase, EC 5.3.1.9
   beta-D-glucose 6-phosphate <-> D-Fructose 6-phosphate  (cytosol)
   Genes: Carnobacterium_maltaromaticum_A35_bc79__testmultiplegenomes.RAST.CDS.1256 or Carnobacterium_maltaromaticum_A35_bc79__testmultiplegenomes.RAST.CDS.1255

4. Phosphofructokinase, EC 2.7.1.11
   ATP + D-Fructose 6-phosphate -> ADP + D-Fructose 1,6-bisphosphate + proton  (cytosol)
   Genes: Carnobacterium_maltaromaticum_A35_bc79__testmultiplegenomes.RAST.CDS.1805

5. Fructose-Bisphosphate Aldolase, EC 4.1.2.13
   D-Fructose 1,6-bisphosphate <-> Dihydroxyacetone phosphate + Glyceraldehyde 3-phosphate  (cytosol)
   Genes: Carnobacterium_maltaromaticum_A35_bc79__testmultiplegenomes.RAST.CDS.215 or Carnobacterium_maltaromaticum_A35_bc79__testmultiplegenomes.RAST.CDS.214

6. Triose-Phosphate Isomerase, EC 5.3.1.1
   Dihydroxyacetone phosphate <-> Glyceraldehyde 3-phosphate  (cytosol)
   Genes: Carnobacterium_maltaromaticum_A35_bc79__testmultiplegenomes.RAST.CDS.2995 or Carnobacterium_maltaromaticum_A35_bc79__testmultiplegenomes.RAST.CDS.2996

7. Glyceraldehyde-3-Phosphate Dehydrogenase, EC 1.2.1.12, 1.2.1.59
   Glyceraldehyde 3-phosphate + Nicotinamide adenine dinucleotide + hydrogenphosphate <-> 3-Phospho-D-glyceroyl phosphate + proton + Nicotinamide adenine dinucleotide - reduced  (cytosol)
   Genes: Carnobacterium_maltaromaticum_A35_bc79__testmultiplegenomes.RAST.CDS.3001 or Carnobacterium_maltaromaticum_A35_bc79__testmultiplegenomes.RAST.CDS.3000

8. Acylphosphatase, EC 3.6.1.7
   3-Phospho-D-glyceroyl phosphate + Water -> 3-Phospho-D-glycerate + proton + hydrogenphosphate  (cytosol)
   Genes: Carnobacterium_maltaromaticum_A35_bc79__testmultiplegenomes.RAST.CDS.2519

9. Phosphoglycerate Kinase, EC 2.7.2.3
   3-Phospho-D-glycerate + ATP <-> 3-Phospho-D-glyceroyl phosphate + ADP  (cytosol)
   Genes: Carnobacterium_maltaromaticum_A35_bc79__testmultiplegenomes.RAST.CDS.2999 or Carnobacterium_maltaromaticum_A35_bc79__testmultiplegenomes.RAST.CDS.2998 or Carnobacterium_maltaromaticum_A35_bc79__testmultiplegenomes.RAST.CDS.2997

10. Phosphoglycerate Mutase, EC 5.4.2.1, 5.4.2.11, 5.4.2.12
   D-Glycerate 2-phosphate <-> 3-Phospho-D-glycerate  (cytosol)
   Genes: (Carnobacterium_maltaromaticum_A35_bc79__testmultiplegenomes.RAST.CDS.3403 or Carnobacterium_maltaromaticum_A35_bc79__testmultiplegenomes.RAST.CDS.3402) or Carnobacterium_maltaromaticum_A35_bc79__testmultiplegenomes.RAST.CDS.2994

11. Fructose-Bisphosphatase, EC 3.1.3.11
   D-Fructose 1,6-bisphosphate + Water -> D-Fructose 6-phosphate + hydrogenphosphate  (cytosol)
   Genes: Carnobacterium_maltaromaticum_A35_bc79__testmultiplegenomes.RAST.CDS.1085

12. Phosphoglucomutase, EC 5.4.2.2, 5.4.2.5, 5.4.2.8
   D-Glucose 1-phosphate <-> D-Glucose 6-phosphate  (cytosol)

13. Salicin 6 phosphate glucohydrolase
   Water + Salicin 6-phosphate -> 2-(Hydroxymethyl)phenol + beta-D-glucose 6-phosphate  (cytosol)
   Genes: Carnobacterium_maltaromaticum_A35_bc79__testmultiplegenomes.RAST.CDS.3477 or Carnobacterium_maltaromaticum_A35_bc79__testmultiplegenomes.RAST.CDS.1071 or Carnobacterium_maltaromaticum_A35_bc79__testmultiplegenomes.RAST.CDS.164 or Carnobacterium_maltaromaticum_A35_bc79__testmultiplegenomes.RAST.CDS.3476 or Carnobacterium_maltaromaticum_A35_bc79__testmultiplegenomes.RAST.CDS.3638 or Carnobacterium_maltaromaticum_A35_bc79__testmultiplegenomes.RAST.CDS.3373 or Carnobacterium_maltaromaticum_A35_bc79__testmultiplegenomes.RAST.CDS.883 or Carnobacterium_maltaromaticum_A35_bc79__testmultiplegenomes.RAST.CDS.151 or Carnobacterium_maltaromaticum_A35_bc79__testmultiplegenomes.RAST.CDS.2653 or Carnobacterium_maltaromaticum_A35_bc79__testmultiplegenomes.RAST.CDS.753 or Carnobacterium_maltaromaticum_A35_bc79__testmultiplegenomes.RAST.CDS.3852 or Carnobacterium_maltaromaticum_A35_bc79__testmultiplegenomes.RAST.CDS.4136 or Carnobacterium_maltaromaticum_A35_bc79__testmultiplegenomes.RAST.CDS.3503 or Carnobacterium_maltaromaticum_A35_bc79__testmultiplegenomes.RAST.CDS.667 or Carnobacterium_maltaromaticum_A35_bc79__testmultiplegenomes.RAST.CDS.2820 or Carnobacterium_maltaromaticum_A35_bc79__testmultiplegenomes.RAST.CDS.1131 or Carnobacterium_maltaromaticum_A35_bc79__testmultiplegenomes.RAST.CDS.3502 or Carnobacterium_maltaromaticum_A35_bc79__testmultiplegenomes.RAST.CDS.3475 or Carnobacterium_maltaromaticum_A35_bc79__testmultiplegenomes.RAST.CDS.752 or Carnobacterium_maltaromaticum_A35_bc79__testmultiplegenomes.RAST.CDS.3637 or Carnobacterium_maltaromaticum_A35_bc79__testmultiplegenomes.RAST.CDS.275 or Carnobacterium_maltaromaticum_A35_bc79__testmultiplegenomes.RAST.CDS.1197 or Carnobacterium_maltaromaticum_A35_bc79__testmultiplegenomes.RAST.CDS.3851 or Carnobacterium_maltaromaticum_A35_bc79__testmultiplegenomes.RAST.CDS.225

14. phosphoglucomutase
   beta D-Glucose 1-phosphate <-> beta-D-glucose 6-phosphate  (cytosol)
   Genes: Carnobacterium_maltaromaticum_A35_bc79__testmultiplegenomes.RAST.CDS.2864

15. Arbutin 6-phosphate glucohydrolase, EC 3.2.1.86
   Arbutin 6-phosphate + Water -> D-Glucose 6-phosphate + Hydroquinone  (cytosol)
   Genes: Carnobacterium_maltaromaticum_A35_bc79__testmultiplegenomes.RAST.CDS.883 or Carnobacterium_maltaromaticum_A35_bc79__testmultiplegenomes.RAST.CDS.3373 or Carnobacterium_maltaromaticum_A35_bc79__testmultiplegenomes.RAST.CDS.151 or Carnobacterium_maltaromaticum_A35_bc79__testmultiplegenomes.RAST.CDS.753 or Carnobacterium_maltaromaticum_A35_bc79__testmultiplegenomes.RAST.CDS.2653 or Carnobacterium_maltaromaticum_A35_bc79__testmultiplegenomes.RAST.CDS.3852 or Carnobacterium_maltaromaticum_A35_bc79__testmultiplegenomes.RAST.CDS.3503 or Carnobacterium_maltaromaticum_A35_bc79__testmultiplegenomes.RAST.CDS.4136 or Carnobacterium_maltaromaticum_A35_bc79__testmultiplegenomes.RAST.CDS.3477 or Carnobacterium_maltaromaticum_A35_bc79__testmultiplegenomes.RAST.CDS.3638 or Carnobacterium_maltaromaticum_A35_bc79__testmultiplegenomes.RAST.CDS.164 or Carnobacterium_maltaromaticum_A35_bc79__testmultiplegenomes.RAST.CDS.3476 or Carnobacterium_maltaromaticum_A35_bc79__testmultiplegenomes.RAST.CDS.1071 or Carnobacterium_maltaromaticum_A35_bc79__testmultiplegenomes.RAST.CDS.3637 or Carnobacterium_maltaromaticum_A35_bc79__testmultiplegenomes.RAST.CDS.1197 or Carnobacterium_maltaromaticum_A35_bc79__testmultiplegenomes.RAST.CDS.275 or Carnobacterium_maltaromaticum_A35_bc79__testmultiplegenomes.RAST.CDS.3851 or Carnobacterium_maltaromaticum_A35_bc79__testmultiplegenomes.RAST.CDS.225 or Carnobacterium_maltaromaticum_A35_bc79__testmultiplegenomes.RAST.CDS.667 or Carnobacterium_maltaromaticum_A35_bc79__testmultiplegenomes.RAST.CDS.1131 or Carnobacterium_maltaromaticum_A35_bc79__testmultiplegenomes.RAST.CDS.2820 or Carnobacterium_maltaromaticum_A35_bc79__testmultiplegenomes.RAST.CDS.3502 or Carnobacterium_maltaromaticum_A35_bc79__testmultiplegenomes.RAST.CDS.3475 or Carnobacterium_maltaromaticum_A35_bc79__testmultiplegenomes.RAST.CDS.752

16. Arbutin 6-phosphate glucohydrolase
   Arbutin 6-phosphate + Water -> beta-D-glucose 6-phosphate + Hydroquinone  (cytosol)
   Genes: Carnobacterium_maltaromaticum_A35_bc79__testmultiplegenomes.RAST.CDS.151 or Carnobacterium_maltaromaticum_A35_bc79__testmultiplegenomes.RAST.CDS.753 or Carnobacterium_maltaromaticum_A35_bc79__testmultiplegenomes.RAST.CDS.2653 or Carnobacterium_maltaromaticum_A35_bc79__testmultiplegenomes.RAST.CDS.3373 or Carnobacterium_maltaromaticum_A35_bc79__testmultiplegenomes.RAST.CDS.883 or Carnobacterium_maltaromaticum_A35_bc79__testmultiplegenomes.RAST.CDS.4136 or Carnobacterium_maltaromaticum_A35_bc79__testmultiplegenomes.RAST.CDS.3503 or Carnobacterium_maltaromaticum_A35_bc79__testmultiplegenomes.RAST.CDS.3852 or Carnobacterium_maltaromaticum_A35_bc79__testmultiplegenomes.RAST.CDS.164 or Carnobacterium_maltaromaticum_A35_bc79__testmultiplegenomes.RAST.CDS.3476 or Carnobacterium_maltaromaticum_A35_bc79__testmultiplegenomes.RAST.CDS.1071 or Carnobacterium_maltaromaticum_A35_bc79__testmultiplegenomes.RAST.CDS.3638 or Carnobacterium_maltaromaticum_A35_bc79__testmultiplegenomes.RAST.CDS.3477 or Carnobacterium_maltaromaticum_A35_bc79__testmultiplegenomes.RAST.CDS.3851 or Carnobacterium_maltaromaticum_A35_bc79__testmultiplegenomes.RAST.CDS.1197 or Carnobacterium_maltaromaticum_A35_bc79__testmultiplegenomes.RAST.CDS.275 or Carnobacterium_maltaromaticum_A35_bc79__testmultiplegenomes.RAST.CDS.3637 or Carnobacterium_maltaromaticum_A35_bc79__testmultiplegenomes.RAST.CDS.225 or Carnobacterium_maltaromaticum_A35_bc79__testmultiplegenomes.RAST.CDS.2820 or Carnobacterium_maltaromaticum_A35_bc79__testmultiplegenomes.RAST.CDS.1131 or Carnobacterium_maltaromaticum_A35_bc79__testmultiplegenomes.RAST.CDS.667 or Carnobacterium_maltaromaticum_A35_bc79__testmultiplegenomes.RAST.CDS.752 or Carnobacterium_maltaromaticum_A35_bc79__testmultiplegenomes.RAST.CDS.3502 or Carnobacterium_maltaromaticum_A35_bc79__testmultiplegenomes.RAST.CDS.3475

17. alcohol dehydrogenase (ethanol), EC 1.1.1.1, 1.1.1.71
   Ethanol + Nicotinamide adenine dinucleotide <-> Acetaldehyde + proton + Nicotinamide adenine dinucleotide - reduced  (cytosol)
   Genes: Carnobacterium_maltaromaticum_A35_bc79__testmultiplegenomes.RAST.CDS.631 or Carnobacterium_maltaromaticum_A35_bc79__testmultiplegenomes.RAST.CDS.2458 or Carnobacterium_maltaromaticum_A35_bc79__testmultiplegenomes.RAST.CDS.171 or Carnobacterium_maltaromaticum_A35_bc79__testmultiplegenomes.RAST.CDS.1780 or Carnobacterium_maltaromaticum_A35_bc79__testmultiplegenomes.RAST.CDS.630 or Carnobacterium_maltaromaticum_A35_bc79__testmultiplegenomes.RAST.CDS.524

18. Thiamin diphosphate carboxylase
   Acetaldehyde + Thiamine diphosphate <-> Hydroxy ethyl Thiamin diphosphate  (cytosol)
   Genes: Carnobacterium_maltaromaticum_A35_bc79__testmultiplegenomes.RAST.CDS.599

19. 6-phospho-beta-glucosidase
   6-Phospho-beta-D-glucosyl-(1,4)-D-glucose + Water -> D-Glucose 6-phosphate + D-glucose  (cytosol)
   Genes: Carnobacterium_maltaromaticum_A35_bc79__testmultiplegenomes.RAST.CDS.1197 or Carnobacterium_maltaromaticum_A35_bc79__testmultiplegenomes.RAST.CDS.275 or Carnobacterium_maltaromaticum_A35_bc79__testmultiplegenomes.RAST.CDS.3851 or Carnobacterium_maltaromaticum_A35_bc79__testmultiplegenomes.RAST.CDS.3637 or Carnobacterium_maltaromaticum_A35_bc79__testmultiplegenomes.RAST.CDS.225 or Carnobacterium_maltaromaticum_A35_bc79__testmultiplegenomes.RAST.CDS.2820 or Carnobacterium_maltaromaticum_A35_bc79__testmultiplegenomes.RAST.CDS.1131 or Carnobacterium_maltaromaticum_A35_bc79__testmultiplegenomes.RAST.CDS.667 or Carnobacterium_maltaromaticum_A35_bc79__testmultiplegenomes.RAST.CDS.752 or Carnobacterium_maltaromaticum_A35_bc79__testmultiplegenomes.RAST.CDS.3475 or Carnobacterium_maltaromaticum_A35_bc79__testmultiplegenomes.RAST.CDS.3502 or Carnobacterium_maltaromaticum_A35_bc79__testmultiplegenomes.RAST.CDS.753 or Carnobacterium_maltaromaticum_A35_bc79__testmultiplegenomes.RAST.CDS.151 or Carnobacterium_maltaromaticum_A35_bc79__testmultiplegenomes.RAST.CDS.2653 or Carnobacterium_maltaromaticum_A35_bc79__testmultiplegenomes.RAST.CDS.3373 or Carnobacterium_maltaromaticum_A35_bc79__testmultiplegenomes.RAST.CDS.883 or Carnobacterium_maltaromaticum_A35_bc79__testmultiplegenomes.RAST.CDS.4136 or Carnobacterium_maltaromaticum_A35_bc79__testmultiplegenomes.RAST.CDS.3503 or Carnobacterium_maltaromaticum_A35_bc79__testmultiplegenomes.RAST.CDS.3852 or Carnobacterium_maltaromaticum_A35_bc79__testmultiplegenomes.RAST.CDS.164 or Carnobacterium_maltaromaticum_A35_bc79__testmultiplegenomes.RAST.CDS.3476 or Carnobacterium_maltaromaticum_A35_bc79__testmultiplegenomes.RAST.CDS.1071 or Carnobacterium_maltaromaticum_A35_bc79__testmultiplegenomes.RAST.CDS.3638 or Carnobacterium_maltaromaticum_A35_bc79__testmultiplegenomes.RAST.CDS.3477

20. Hexokinase (D-Glucose:ATP), EC 2.7.1.1, 2.7.1.2
   ATP + D-glucose -> ADP + D-Glucose 6-phosphate + proton  (cytosol)
   Genes: Carnobacterium_maltaromaticum_A35_bc79__testmultiplegenomes.RAST.CDS.2431

21. Enolase, EC 4.2.1.11
   D-Glycerate 2-phosphate <-> Water + Phosphoenolpyruvate  (cytosol)
   Genes: Carnobacterium_maltaromaticum_A35_bc79__testmultiplegenomes.RAST.CDS.2993 or Carnobacterium_maltaromaticum_A35_bc79__testmultiplegenomes.RAST.CDS.2992

22. Pyruvate Kinase, EC 2.7.1.40
   ADP + proton + Phosphoenolpyruvate -> ATP + Pyruvate  (cytosol)
   Genes: Carnobacterium_maltaromaticum_A35_bc79__testmultiplegenomes.RAST.CDS.1807 or Carnobacterium_maltaromaticum_A35_bc79__testmultiplegenomes.RAST.CDS.1806

23. L-Lactate Dehydrogenase, EC 1.1.1.27
   L-lactate + Nicotinamide adenine dinucleotide <-> proton + Nicotinamide adenine dinucleotide - reduced + Pyruvate  (cytosol)
   Genes: Carnobacterium_maltaromaticum_A35_bc79__testmultiplegenomes.RAST.CDS.1624 or Carnobacterium_maltaromaticum_A35_bc79__testmultiplegenomes.RAST.CDS.565 or Carnobacterium_maltaromaticum_A35_bc79__testmultiplegenomes.RAST.CDS.755 or Carnobacterium_maltaromaticum_A35_bc79__testmultiplegenomes.RAST.CDS.941 or Carnobacterium_maltaromaticum_A35_bc79__testmultiplegenomes.RAST.CDS.754

24. GTP:Pyruvate O2-Phosphotransferase
   GDP + proton + Phosphoenolpyruvate -> GTP + Pyruvate  (cytosol)
   Genes: Carnobacterium_maltaromaticum_A35_bc79__testmultiplegenomes.RAST.CDS.1807 or Carnobacterium_maltaromaticum_A35_bc79__testmultiplegenomes.RAST.CDS.1806

25. CTP:Pyruvate O2-Phosphotransferase
   CDP + proton + Phosphoenolpyruvate -> CTP + Pyruvate  (cytosol)
   Genes: Carnobacterium_maltaromaticum_A35_bc79__testmultiplegenomes.RAST.CDS.1807 or Carnobacterium_maltaromaticum_A35_bc79__testmultiplegenomes.RAST.CDS.1806

26. UTP:Pyruvate O2-Phosphotransferase
   proton + Phosphoenolpyruvate + UDP -> Pyruvate + UTP  (cytosol)
   Genes: Carnobacterium_maltaromaticum_A35_bc79__testmultiplegenomes.RAST.CDS.1806 or Carnobacterium_maltaromaticum_A35_bc79__testmultiplegenomes.RAST.CDS.1807

27. DATP:Pyruvate O2-Phosphotransferase, EC 2.7.1.40
   dADP + proton + Phosphoenolpyruvate -> dATP + Pyruvate  (cytosol)
   Genes: Carnobacterium_maltaromaticum_A35_bc79__testmultiplegenomes.RAST.CDS.1807 or Carnobacterium_maltaromaticum_A35_bc79__testmultiplegenomes.RAST.CDS.1806

28. DATP:Pyruvate O2-Phosphotransferase
   dGDP + proton + Phosphoenolpyruvate -> dGTP + Pyruvate  (cytosol)
   Genes: Carnobacterium_maltaromaticum_A35_bc79__testmultiplegenomes.RAST.CDS.1807 or Carnobacterium_maltaromaticum_A35_bc79__testmultiplegenomes.RAST.CDS.1806

29. fructose-1-phosphate kinase, EC 2.7.1.56
   ATP + D-Fructose 1-phosphate -> ADP + D-Fructose 1,6-bisphosphate + proton  (cytosol)
   Genes: (Carnobacterium_maltaromaticum_A35_bc79__testmultiplegenomes.RAST.CDS.2349 or Carnobacterium_maltaromaticum_A35_bc79__testmultiplegenomes.RAST.CDS.142) and (Carnobacterium_maltaromaticum_A35_bc79__testmultiplegenomes.RAST.CDS.142 or Carnobacterium_maltaromaticum_A35_bc79__testmultiplegenomes.RAST.CDS.2829)

30. pyruvate dehydrogenase (dihydrolipoamide) reversible, EC 2.3.1.12, 2.3.1.168
   S-Acetyldihydrolipoamide + Coenzyme A <-> Acetyl-CoA + dihydrolipoamide  (cytosol)
   Genes: Carnobacterium_maltaromaticum_A35_bc79__testmultiplegenomes.RAST.CDS.1620 or Carnobacterium_maltaromaticum_A35_bc79__testmultiplegenomes.RAST.CDS.1622 or Carnobacterium_maltaromaticum_A35_bc79__testmultiplegenomes.RAST.CDS.1621 or Carnobacterium_maltaromaticum_A35_bc79__testmultiplegenomes.RAST.CDS.1618

31. pyruvate dehydrogenase (dihydrolipoamide dehydrogenase)
   dihydrolipoamide + Nicotinamide adenine dinucleotide -> proton + lipoamide + Nicotinamide adenine dinucleotide - reduced  (cytosol)
   Genes: Carnobacterium_maltaromaticum_A35_bc79__testmultiplegenomes.RAST.CDS.1623

32. Phosphofructokinase, EC 2.7.1.11, 2.7.1.144, 2.7.1.56
   ATP + D-Tagatose 6-phosphate -> ADP + proton + D-Tagatose 1,6-biphosphate  (cytosol)
   Genes: Carnobacterium_maltaromaticum_A35_bc79__testmultiplegenomes.RAST.CDS.1805 or (Carnobacterium_maltaromaticum_A35_bc79__testmultiplegenomes.RAST.CDS.142 or Carnobacterium_maltaromaticum_A35_bc79__testmultiplegenomes.RAST.CDS.2829)